A KEGG organism pathway
Organism: Neisseria dumasiana (Prokaryotes > Bacteria > Betaproteobacteria > Neisseria) (part 1 of 2)
Derived from the reference map by orthology, which does not show that the pathway is active here.

Reaction sequence 1
1) Catechol <=> 2-Hydroxymuconate semialdehyde. Catechol + Oxygen <=> 2-Hydroxymuconate semialdehyde (R00816, EC 1.13.11.2). Catalysed by catechol 2,3-dioxygenase: LVJ88_00600.
2) 2-Hydroxymuconate semialdehyde <=> 2-Hydroxymuconate. 2-Hydroxymuconate semialdehyde + NAD+ + H2O <=> 2-Hydroxymuconate + NADH + H+ (R02762, EC 1.2.1.85). Catalysed by aminomuconate-semialdehyde/2-hydroxymuconate-6-semialdehyde dehydrogenase: LVJ88_00605.
3) 2-Hydroxymuconate <=> gamma-Oxalocrotonate (R03966, EC 5.3.2.6). Catalysed by 4-oxalocrotonate tautomerase: LVJ88_00590.
4) gamma-Oxalocrotonate <=> 2-Hydroxy-2,4-pentadienoate. gamma-Oxalocrotonate <=> 2-Hydroxy-2,4-pentadienoate + CO2 (R02602, EC 4.1.1.77). Catalysed by 2-oxo-3-hexenedioate decarboxylase: dmpH (LVJ88_00585).
5) 2-Hydroxy-2,4-pentadienoate <=> 4-Hydroxy-2-oxopentanoate. 2-Hydroxy-2,4-pentadienoate + H2O <=> 4-Hydroxy-2-oxopentanoate (R02601, EC 4.2.1.80). Catalysed by 2-oxopent-4-enoate/cis-2-oxohex-4-enoate hydratase: dmpE (LVJ88_00610).
6) 4-Hydroxy-2-oxopentanoate <=> Pyruvate + Acetaldehyde. Acetaldehyde + Pyruvate <=> 4-Hydroxy-2-oxopentanoate (R00750, EC 4.1.3.39). Catalysed by 4-hydroxy-2-oxovalerate/4-hydroxy-2-oxohexanoate aldolase: dmpG (LVJ88_00580).
7) Acetaldehyde <=> Acetyl-CoA. Acetaldehyde + CoA + NAD+ <=> Acetyl-CoA + NADH + H+ (R00228, EC 1.2.1.10). Catalysed by acetaldehyde dehydrogenase / alcohol dehydrogenase: adhE (LVJ88_09480); acetaldehyde/propanal dehydrogenase: LVJ88_00575.
8) New starting compound: 4-Methylcatechol <=> 2-Hydroxy-5-methyl-cis,cis-muconic semialdehyde. 4-Methylcatechol + Oxygen <=> 2-Hydroxy-5-methyl-cis,cis-muconic semialdehyde (R05295, EC 1.13.11.2). Catalysed by catechol 2,3-dioxygenase: LVJ88_00600.
9) 2-Hydroxy-5-methyl-cis,cis-muconic semialdehyde <=> 2-Hydroxy-5-methyl-cis,cis-muconate. 2-Hydroxy-5-methyl-cis,cis-muconic semialdehyde + NAD+ + H2O <=> 2-Hydroxy-5-methyl-cis,cis-muconate + NADH + H+ (R05353, EC 1.2.1.85). Catalysed by aminomuconate-semialdehyde/2-hydroxymuconate-6-semialdehyde dehydrogenase: LVJ88_00605.
10) 2-Hydroxy-5-methyl-cis,cis-muconate <=> 2-Oxo-5-methyl-cis-muconate (R05389, EC 5.3.2.6). Catalysed by 4-oxalocrotonate tautomerase: LVJ88_00590.
11) 2-Oxo-5-methyl-cis-muconate <=> 2-Hydroxy-cis-hex-2,4-dienoate. 2-Oxo-5-methyl-cis-muconate <=> 2-Hydroxy-cis-hex-2,4-dienoate + CO2 (R05374, EC 4.1.1.77). Catalysed by 2-oxo-3-hexenedioate decarboxylase: dmpH.
12) 2-Hydroxy-cis-hex-2,4-dienoate <=> 4-Hydroxy-2-oxohexanoic acid. 2-Hydroxy-cis-hex-2,4-dienoate + H2O <=> 4-Hydroxy-2-oxohexanoic acid (R05864, EC 4.2.1.132). Catalysed by 2-oxopent-4-enoate/cis-2-oxohex-4-enoate hydratase: dmpE.
13) 4-Hydroxy-2-oxohexanoic acid <=> Pyruvate + Propanal. Propanal + Pyruvate <=> 4-Hydroxy-2-oxohexanoic acid (R05298, EC 4.1.3.43). Catalysed by 4-hydroxy-2-oxovalerate/4-hydroxy-2-oxohexanoate aldolase: dmpG.
14) Propanal <=> Propanoyl-CoA. Propanal + NAD+ + CoA <=> Propanoyl-CoA + NADH + H+ (R09097, EC 1.2.1.87). Catalysed by acetaldehyde/propanal dehydrogenase: LVJ88_00575.

Reaction sequence 2
1) beta-D-Glucose 6-phosphate <=> D-Glucono-1,5-lactone 6-phosphate. beta-D-Glucose 6-phosphate + NADP+ <=> D-Glucono-1,5-lactone 6-phosphate + NADPH + H+ (R02736, EC 1.1.1.363, 1.1.1.49). Catalysed by glucose-6-phosphate 1-dehydrogenase: zwf (LVJ88_05060). Alternatively: beta-D-Glucose 6-phosphate + NAD+ <=> D-Glucono-1,5-lactone 6-phosphate + NADH + H+ (R10907, EC 1.1.1.363). Catalysed by glucose-6-phosphate 1-dehydrogenase: zwf.
2) D-Glucono-1,5-lactone 6-phosphate <=> 6-Phospho-D-gluconate. D-Glucono-1,5-lactone 6-phosphate + H2O <=> 6-Phospho-D-gluconate (R02035, EC 3.1.1.31). Catalysed by 6-phosphogluconolactonase: pgl (LVJ88_05065).
3) 6-Phospho-D-gluconate <=> D-Ribulose 5-phosphate. 6-Phospho-D-gluconate + NADP+ <=> D-Ribulose 5-phosphate + CO2 + NADPH + H+ (R01528, EC 1.1.1.44). Catalysed by 6-phosphogluconate dehydrogenase: gnd (LVJ88_12365). Alternatively: 6-Phospho-D-gluconate + NAD+ <=> D-Ribulose 5-phosphate + CO2 + NADH + H+ (R10221, EC 1.1.1.343). Catalysed by 6-phosphogluconate dehydrogenase: gnd.
4) D-Ribulose 5-phosphate <=> D-Xylulose 5-phosphate (R01529, EC 5.1.3.1). Catalysed by ribulose-phosphate 3-epimerase: rpe (LVJ88_07075).
5) From the product of step 3: D-Ribulose 5-phosphate <=> D-Ribose 5-phosphate. D-Ribose 5-phosphate <=> D-Ribulose 5-phosphate (R01056, EC 5.3.1.6). Catalysed by ribose 5-phosphate isomerase A: rpiA (LVJ88_05810).
6) D-Ribose 5-phosphate + D-Xylulose 5-phosphate <=> Sedoheptulose 7-phosphate + D-Glyceraldehyde 3-phosphate. Sedoheptulose 7-phosphate + D-Glyceraldehyde 3-phosphate <=> D-Ribose 5-phosphate + D-Xylulose 5-phosphate (R01641, EC 2.2.1.1). Catalysed by transketolase: tkt (LVJ88_06260).
7) Sedoheptulose 7-phosphate + D-Glyceraldehyde 3-phosphate <=> D-Erythrose 4-phosphate + D-Fructose 6-phosphate (R08575, EC 2.2.1.2). Catalysed by transaldolase: tal (LVJ88_01420).
8) D-Erythrose 4-phosphate + D-Xylulose 5-phosphate <=> D-Fructose 6-phosphate + D-Glyceraldehyde 3-phosphate. D-Fructose 6-phosphate + D-Glyceraldehyde 3-phosphate <=> D-Erythrose 4-phosphate + D-Xylulose 5-phosphate (R01067, EC 2.2.1.1). Catalysed by transketolase: tkt.
9) D-Fructose 6-phosphate <=> alpha-D-Glucose 6-phosphate. alpha-D-Glucose 6-phosphate <=> D-Fructose 6-phosphate (R13199, EC 5.3.1.9). Catalysed by glucose-6-phosphate isomerase: pgi (LVJ88_01250), pgi (LVJ88_05080).
10) alpha-D-Glucose 6-phosphate <=> beta-D-Glucose 6-phosphate (R02739, EC 5.3.1.9). Catalysed by glucose-6-phosphate isomerase: pgi.

Reaction sequence 3
1) Oxaloacetate + Propanoyl-CoA <=> 2-Methylcitrate. 2-Methylcitrate + CoA <=> Propanoyl-CoA + Oxaloacetate + H2O (R00931, EC 2.3.3.5). Catalysed by 2-methylcitrate synthase: prpC (LVJ88_09450).
2) 2-Methylcitrate <=> 2-Methyl-trans-aconitate. 2-Methylcitrate <=> 2-Methyl-trans-aconitate + H2O (R11263, EC 4.2.1.117). Catalysed by 2-methylcitrate dehydratase (2-methyl-trans-aconitate forming): acnD (LVJ88_09465).
3) 2-Methyl-trans-aconitate <=> (Z)-But-2-ene-1,2,3-tricarboxylate (R11264, EC 5.3.3.-). Catalysed by 2-methylaconitate isomerase: prpF (LVJ88_03315).
4) (Z)-But-2-ene-1,2,3-tricarboxylate <=> (2S,3R)-3-Hydroxybutane-1,2,3-tricarboxylate. (2S,3R)-3-Hydroxybutane-1,2,3-tricarboxylate <=> (Z)-But-2-ene-1,2,3-tricarboxylate + H2O (R04425, EC 4.2.1.99). Catalysed by aconitate hydratase 2 / 2-methylisocitrate dehydratase: acnB (LVJ88_11060).
5) (2S,3R)-3-Hydroxybutane-1,2,3-tricarboxylate <=> Succinate. (2S,3R)-3-Hydroxybutane-1,2,3-tricarboxylate <=> Pyruvate + Succinate (R00409, EC 4.1.3.30). Catalysed by isocitrate/methylisocitrate lyase: LVJ88_00135; methylisocitrate lyase: prpB (LVJ88_09440).
6) Succinate <=> Fumarate. Quinone + Succinate <=> Hydroquinone + Fumarate (R02164, EC 1.3.5.1). Catalysed by succinate dehydrogenase flavoprotein subunit: sdhA (LVJ88_04370); succinate dehydrogenase iron-sulfur subunit: LVJ88_04375; succinate dehydrogenase cytochrome b subunit: sdhC (LVJ88_04360); succinate dehydrogenase membrane anchor subunit: sdhD (LVJ88_04365).
7) Fumarate <=> (S)-Malate. (S)-Malate <=> Fumarate + H2O (R01082, EC 4.2.1.2). Catalysed by fumarate hydratase, class I: LVJ88_01955; fumarate hydratase, class II: fumC (LVJ88_01965).
8) (S)-Malate <=> Oxaloacetate. (S)-Malate + NAD+ <=> Oxaloacetate + NADH + H+ (R00342, EC 1.1.1.37). Catalysed by malate dehydrogenase: LVJ88_04355.

Reaction sequence 4
1) beta-D-Glucose 6-phosphate <=> D-Glucono-1,5-lactone 6-phosphate. Reaction R02736 (zwf), as in step 1 of reaction sequence 2.
2) D-Glucono-1,5-lactone 6-phosphate <=> 6-Phospho-D-gluconate. Reaction R02035 (pgl), as in step 2 of reaction sequence 2.
3) 6-Phospho-D-gluconate <=> 2-Dehydro-3-deoxy-6-phospho-D-gluconate. 6-Phospho-D-gluconate <=> 2-Dehydro-3-deoxy-6-phospho-D-gluconate + H2O (R02036, EC 4.2.1.12). Catalysed by phosphogluconate dehydratase: edd (LVJ88_05055).
4) 2-Dehydro-3-deoxy-6-phospho-D-gluconate <=> D-Glyceraldehyde 3-phosphate + Pyruvate (R05605, EC 4.1.2.14). Catalysed by 2-dehydro-3-deoxyphosphogluconate aldolase / (4S)-4-hydroxy-2-oxoglutarate aldolase: LVJ88_05050.

Reaction sequence 5
1) Benzene <=> Phenol. Benzene + Oxygen + NADH + H+ <=> Phenol + NAD+ + H2O (R10042, EC 1.14.13.244). Catalysed by phenol/toluene 2-monooxygenase (NADH) P3/A3: LVJ88_00560; phenol/toluene 2-monooxygenase (NADH) P1/A1: LVJ88_00550; phenol/toluene 2-monooxygenase (NADH) P2/A2: LVJ88_00555; phenol/toluene 2-monooxygenase (NADH) P4/A4: LVJ88_00565; phenol/toluene 2-monooxygenase (NADH) P5/A5: LVJ88_00570; phenol/toluene 2-monooxygenase (NADH) P0/A0: LVJ88_00545.
2) Phenol <=> Catechol. Phenol + Oxygen + NADH + H+ <=> Catechol + NAD+ + H2O (R10043, EC 1.14.13.244). Catalysed by phenol/toluene 2-monooxygenase (NADH) P3/A3: LVJ88_00560; phenol/toluene 2-monooxygenase (NADH) P1/A1: LVJ88_00550; phenol/toluene 2-monooxygenase (NADH) P2/A2: LVJ88_00555; phenol/toluene 2-monooxygenase (NADH) P4/A4: LVJ88_00565; phenol/toluene 2-monooxygenase (NADH) P5/A5: LVJ88_00570; phenol/toluene 2-monooxygenase (NADH) P0/A0: LVJ88_00545.

Reaction sequence 6
1) Acetyl-CoA <=> Acetyl phosphate. Acetyl-CoA + Orthophosphate <=> CoA + Acetyl phosphate (R00230, EC 2.3.1.8). Catalysed by phosphate acetyltransferase: pta (LVJ88_08550).
2) Acetyl phosphate <=> Acetate. ATP + Acetate <=> ADP + Acetyl phosphate (R00315, EC 2.7.2.1). Catalysed by acetate kinase: LVJ88_03505, LVJ88_04555.

Reaction sequence 7 (genes listed for only part of it)
1) CO2 + D-Ribulose 1,5-bisphosphate <=> 3-Phospho-D-glycerate. Reaction R00024. No gene is listed for this step.
2) 3-Phospho-D-glycerate <=> 3-Phospho-D-glyceroyl phosphate. ATP + 3-Phospho-D-glycerate <=> ADP + 3-Phospho-D-glyceroyl phosphate (R01512, EC 2.7.2.3). Catalysed by phosphoglycerate kinase: LVJ88_12240.
3) 3-Phospho-D-glyceroyl phosphate <=> D-Glyceraldehyde 3-phosphate. D-Glyceraldehyde 3-phosphate + Orthophosphate + NAD+ <=> 3-Phospho-D-glyceroyl phosphate + NADH + H+ (R01061, EC 1.2.1.12). Catalysed by glyceraldehyde 3-phosphate dehydrogenase (phosphorylating): gap (LVJ88_07835), gap (LVJ88_12435).
4) D-Glyceraldehyde 3-phosphate <=> Glycerone phosphate (R01015, EC 5.3.1.1). Catalysed by triosephosphate isomerase (TIM): tpiA (LVJ88_08025).
5) D-Glyceraldehyde 3-phosphate + Glycerone phosphate <=> D-Fructose 1,6-bisphosphate. D-Fructose 1,6-bisphosphate <=> Glycerone phosphate + D-Glyceraldehyde 3-phosphate (R01068, EC 4.1.2.13). Catalysed by fructose-bisphosphate aldolase, class II: fba (LVJ88_02015).
6) D-Fructose 1,6-bisphosphate <=> D-Fructose 6-phosphate. D-Fructose 1,6-bisphosphate + H2O <=> D-Fructose 6-phosphate + Orthophosphate (R00762, EC 3.1.3.11). Catalysed by fructose-1,6-bisphosphatase I: LVJ88_04500.
7) D-Fructose 6-phosphate + D-Glyceraldehyde 3-phosphate <=> D-Erythrose 4-phosphate + D-Xylulose 5-phosphate. Reaction R01067 (tkt), as in step 8 of reaction sequence 2.
8) D-Erythrose 4-phosphate + Glycerone phosphate <=> Sedoheptulose 1,7-bisphosphate. Sedoheptulose 1,7-bisphosphate <=> Glycerone phosphate + D-Erythrose 4-phosphate (R01829, EC 4.1.2.13). Catalysed by fructose-bisphosphate aldolase, class II: fba.
9) From the product of step 7: D-Erythrose 4-phosphate + D-Fructose 6-phosphate <=> Sedoheptulose 7-phosphate + D-Glyceraldehyde 3-phosphate. Reaction R08575 (tal), as in step 7 of reaction sequence 2.
10) From the product of step 8: Sedoheptulose 1,7-bisphosphate <=> Sedoheptulose 7-phosphate. Reaction R01845. No gene is listed for this step.
11) Sedoheptulose 7-phosphate + D-Glyceraldehyde 3-phosphate <=> D-Ribose 5-phosphate + D-Xylulose 5-phosphate. Reaction R01641 (tkt), as in step 6 of reaction sequence 2.
12) D-Ribose 5-phosphate <=> D-Ribulose 5-phosphate. Reaction R01056 (rpiA), as in step 5 of reaction sequence 2.
13) From the product of step 11: D-Xylulose 5-phosphate <=> D-Ribulose 5-phosphate. Reaction R01529 (rpe), as in step 4 of reaction sequence 2.
14) D-Ribulose 5-phosphate <=> D-Ribulose 1,5-bisphosphate. Reaction R01523. No gene is listed for this step.

Reaction sequence 8 (genes listed for only part of it)
1) Acetyl-CoA <=> Pyruvate. Reaction R01196 or R10866. No gene is listed for this step.
2) Pyruvate <=> Phosphoenolpyruvate. ATP + Pyruvate + H2O <=> AMP + Phosphoenolpyruvate + Orthophosphate (R00199, EC 2.7.9.2). Catalysed by pyruvate, water dikinase: ppsA (LVJ88_06315).
3) Phosphoenolpyruvate <=> Oxaloacetate. Orthophosphate + Oxaloacetate <=> H2O + Phosphoenolpyruvate + CO2 (R00345, EC 4.1.1.31). Catalysed by phosphoenolpyruvate carboxylase: ppc (LVJ88_02690).
4) Oxaloacetate <=> (S)-Malate. Reaction R00342 (LVJ88_04355), as in step 8 of reaction sequence 3.
5) (S)-Malate <=> Fumarate. Reaction R01082 (LVJ88_01955, fumC), as in step 7 of reaction sequence 3.
6) Fumarate <=> Succinate. Reaction R02164 (sdhA, LVJ88_04375, sdhC, sdhD), as in step 6 of reaction sequence 3.
7) Succinate <=> Succinyl-CoA. Reaction R00405. No gene is listed for this step.
8) Succinyl-CoA <=> 2-Oxoglutarate. Reaction R01197. No gene is listed for this step.
9) 2-Oxoglutarate <=> Isocitrate. Isocitrate + NADP+ <=> 2-Oxoglutarate + CO2 + NADPH + H+ (R00267, EC 1.1.1.42). Catalysed by isocitrate dehydrogenase: icd (LVJ88_07770).
10) Isocitrate <=> cis-Aconitate. Isocitrate <=> cis-Aconitate + H2O (R01900, EC 4.2.1.3). Catalysed by aconitate hydratase 2 / 2-methylisocitrate dehydratase: acnB.
11) cis-Aconitate <=> Citrate. Citrate <=> cis-Aconitate + H2O (R01325, EC 4.2.1.3). Catalysed by aconitate hydratase 2 / 2-methylisocitrate dehydratase: acnB.
12) Citrate <=> (3S)-Citryl-CoA. Reaction R01322. No gene is listed for this step.
13) (3S)-Citryl-CoA <=> Oxaloacetate + Acetyl-CoA. Reaction R00354. No gene is listed for this step.

Reaction sequence 9 (genes listed for only part of it)
1) Glycine <=> L-Serine. 5,10-Methylenetetrahydrofolate + Glycine + H2O <=> Tetrahydrofolate + L-Serine (R00945, EC 2.1.2.1). Catalysed by glycine hydroxymethyltransferase: LVJ88_03765.
2) L-Serine <=> Hydroxypyruvate. Reaction R00588. No gene is listed for this step.
3) Hydroxypyruvate <=> D-Glycerate. D-Glycerate + NAD+ <=> Hydroxypyruvate + NADH + H+ (R01388, EC 1.1.1.29). Catalysed by glycerate dehydrogenase: LVJ88_12290.
4) D-Glycerate <=> 2-Phospho-D-glycerate. D-Glycerate + ATP <=> 2-Phospho-D-glycerate + ADP (R08572, EC 2.7.1.165). Catalysed by glycerate 2-kinase: LVJ88_00180.
5) 2-Phospho-D-glycerate <=> Phosphoenolpyruvate. 2-Phospho-D-glycerate <=> Phosphoenolpyruvate + H2O (R00658, EC 4.2.1.11). Catalysed by enolase 1/2/3: eno (LVJ88_02280).
6) Phosphoenolpyruvate <=> Oxaloacetate. Reaction R00345 (ppc), as in step 3 of reaction sequence 8.
7) Oxaloacetate <=> (S)-Malate. Reaction R00342 (LVJ88_04355), as in step 8 of reaction sequence 3.
8) (S)-Malate <=> L-Malyl-CoA. Reaction R01256. No gene is listed for this step.
9) L-Malyl-CoA <=> Glyoxylate. Reaction R00473. No gene is listed for this step.
10) Glyoxylate <=> Glycine. Reaction R00588. No gene is listed for this step.

Reaction sequence 10 (genes listed for only part of it)
1) Sulfate <=> Adenylyl sulfate. ATP + Sulfate <=> Diphosphate + Adenylyl sulfate (R00529, EC 2.7.7.4). Catalysed by sulfate adenylyltransferase subunit 1: LVJ88_04350; sulfate adenylyltransferase subunit 2: cysD (LVJ88_09725).
2) Adenylyl sulfate <=> 3'-Phosphoadenylyl sulfate. Reaction R00509. No gene is listed for this step.
3) 3'-Phosphoadenylyl sulfate <=> Sulfite. Thioredoxin + 3'-Phosphoadenylyl sulfate <=> Thioredoxin disulfide + Sulfite + Adenosine 3',5'-bisphosphate (R02021, EC 1.8.4.8). Catalysed by phosphoadenosine phosphosulfate reductase: LVJ88_03225.
4) Sulfite <=> Hydrogen sulfide. Hydrogen sulfide + 3 NADP+ + 3 H2O <=> Sulfite + 3 NADPH + 3 H+ (R00858, EC 1.8.1.2). Catalysed by sulfite reductase (NADPH) flavoprotein alpha-component: LVJ88_04085; sulfite reductase (NADPH) hemoprotein beta-component: cysI (LVJ88_06595).

Reaction sequence 11 (genes listed for only part of it)
1) Nitrate <=> Nitrite. Nitrite + Acceptor + H2O <=> Nitrate + Reduced acceptor (R00798, EC 1.7.99.-). Catalysed by nitrate reductase / nitrite oxidoreductase, alpha subunit: LVJ88_04125; nitrate reductase / nitrite oxidoreductase, beta subunit: narH (LVJ88_05915); nitrate reductase gamma subunit: narI (LVJ88_05925). Alternatively: Nitrate + Hydroquinone <=> Nitrite + Quinone + H2O (R09497, EC 1.7.5.1). Catalysed by nitrate reductase / nitrite oxidoreductase, alpha subunit: LVJ88_04125; nitrate reductase / nitrite oxidoreductase, beta subunit: narH; nitrate reductase gamma subunit: narI.
2) Nitrite <=> Ammonia. Reaction R00787 or R05712. No gene is listed for this step.

Further reactions
Acetyl-CoA <=> Malonyl-CoA. ATP + Acetyl-CoA + HCO3- <=> ADP + Orthophosphate + Malonyl-CoA (R00742, EC 6.4.1.2). Catalysed by acetyl-CoA carboxylase, biotin carboxylase subunit: accC (LVJ88_00445); acetyl-CoA carboxylase carboxyl transferase subunit alpha: LVJ88_04145; acetyl-CoA carboxylase carboxyl transferase subunit beta: accD (LVJ88_10390); acetyl-CoA carboxylase biotin carboxyl carrier protein: accB (LVJ88_00450).
Oxaloacetate + Acetyl-CoA <=> Citrate. Citrate + CoA <=> Acetyl-CoA + H2O + Oxaloacetate (R00351, EC 2.3.3.1, 2.3.3.5). Catalysed by citrate synthase: LVJ88_04175, gltA (LVJ88_04385); 2-methylcitrate synthase: prpC.
Isocitrate <=> Oxalosuccinate. Isocitrate + NADP+ <=> Oxalosuccinate + NADPH + H+ (R01899, EC 1.1.1.42). Catalysed by isocitrate dehydrogenase: icd.
Oxalosuccinate <=> 2-Oxoglutarate. Oxalosuccinate <=> 2-Oxoglutarate + CO2 (R00268, EC 1.1.1.42). Catalysed by isocitrate dehydrogenase: icd.
2-Oxoglutarate <=> L-Glutamate. L-Glutamate + NADP+ + H2O <=> 2-Oxoglutarate + Ammonia + NADPH + H+ (R00248, EC 1.4.1.4). Catalysed by glutamate dehydrogenase (NADP+): gdhA (LVJ88_01470).
5-Oxopentanoate <=> Glutarate. 5-Oxopentanoate + NAD+ + H2O <=> Glutarate + NADH + H+ (R02401, EC 1.2.1.20). Catalysed by succinate-semialdehyde dehydrogenase / glutarate-semialdehyde dehydrogenase: LVJ88_02365.
L-Lysine <=> D-Lysine (R00460, EC 5.1.1.10). Catalysed by amino-acid racemase: LVJ88_03350.
3-Oxoadipyl-CoA <=> Succinyl-CoA. Succinyl-CoA + Acetyl-CoA <=> CoA + 3-Oxoadipyl-CoA (R00829, EC 2.3.1.174). Catalysed by 3-oxoadipyl-CoA thiolase: pcaF (LVJ88_06055).
Formate + Tetrahydrofolate <=> 10-Formyltetrahydrofolate. Tetrahydrofolate + Formate + ATP <=> ADP + Orthophosphate + 10-Formyltetrahydrofolate (R00943, EC 6.3.4.3). Catalysed by formate--tetrahydrofolate ligase: LVJ88_10165.
10-Formyltetrahydrofolate <=> 5,10-Methenyltetrahydrofolate. 5,10-Methenyltetrahydrofolate + H2O <=> 10-Formyltetrahydrofolate + H+ (R01655, EC 3.5.4.9). Catalysed by methylenetetrahydrofolate dehydrogenase (NADP+) / methenyltetrahydrofolate cyclohydrolase: folD (LVJ88_11555).
5,10-Methenyltetrahydrofolate <=> 5,10-Methylenetetrahydrofolate. 5,10-Methylenetetrahydrofolate + NADP+ <=> 5,10-Methenyltetrahydrofolate + NADPH (R01220, EC 1.5.1.5). Catalysed by methylenetetrahydrofolate dehydrogenase (NADP+) / methenyltetrahydrofolate cyclohydrolase: folD.
5,10-Methylenetetrahydrofolate <=> 5-Methyltetrahydrofolate. 5-Methyltetrahydrofolate + NAD+ <=> 5,10-Methylenetetrahydrofolate + NADH + H+ (R07168, EC 1.5.1.54). Catalysed by methylenetetrahydrofolate reductase (NADH): metF (LVJ88_06665).
(2R)-3-Sulfolactate <=> 3-Sulfopyruvate. (2R)-3-Sulfolactate + NAD+ <=> 3-Sulfopyruvate + NADH + H+ (R07136, EC 1.1.1.37). Catalysed by malate dehydrogenase: LVJ88_04355.
L-Aspartate <=> 4-Phospho-L-aspartate. ATP + L-Aspartate <=> ADP + 4-Phospho-L-aspartate (R00480, EC 2.7.2.4). Catalysed by aspartate kinase: LVJ88_04090.
4-Phospho-L-aspartate <=> L-Aspartate 4-semialdehyde. L-Aspartate 4-semialdehyde + Orthophosphate + NADP+ <=> 4-Phospho-L-aspartate + NADPH + H+ (R02291, EC 1.2.1.11). Catalysed by aspartate-semialdehyde dehydrogenase: asd (LVJ88_11735).
(S)-Malate <=> Pyruvate + CO2. (S)-Malate + NADP+ <=> Pyruvate + CO2 + NADPH + H+ (R00216, EC 1.1.1.40). Catalysed by malate dehydrogenase (oxaloacetate-decarboxylating)(NADP+): LVJ88_04960.
Catechol <=> cis,cis-Muconate. Catechol + Oxygen <=> cis,cis-Muconate (R00817, EC 1.13.11.1). Catalysed by catechol 1,2-dioxygenase: LVJ88_04710.
Thiosulfate <=> Tetrathionate. 2 Thiosulfate + 2 Ferricytochrome c <=> Tetrathionate + 2 Ferrocytochrome c (R00029, EC 1.8.2.2). Catalysed by thiosulfate dehydrogenase: LVJ88_05800.
Acetaldehyde <=> Acetate. Acetaldehyde + NAD+ + H2O <=> Acetate + NADH + H+ (R00710, EC 1.2.1.3). Catalysed by aldehyde dehydrogenase (NAD+): LVJ88_04720, LVJ88_06795.

This pathway is Microbial metabolism in diverse environments - Neisseria dumasiana.
KEGG pathway ndu01120
Class: Pathway map
